One subsystem of Path2Models BMID000000140408, a genome-scale metabolic model of Salmonella enterica subsp. enterica serovar Paratyphi B: 38 reactions and 33 genes.
The model assigns no subsystems; reactions are grouped by the KEGG pathway of their KEGG reaction, so a group may be only a fragment of its pathway. Arrows are two-way because the pipeline did not curate directions.

1. ATP:L-aspartate 4-phosphotransferase, EC 2.7.2.4
   ATP(3-) + L-aspartate ⇌ adenosine 5'-(trihydrogen diphosphate) + (2S)-2-azaniumyl-4-oxo-4-(phosphonatooxy)butanoate  (intracellular)
   Genes: spq:SPAB_00002 or spq:SPAB_05082 or spq:SPAB_05199 or GCXI-5365
   Evidence: PMID 9847135

2. L-Aspartate-4-semialdehyde:NADP+ oxidoreductase (phosphorylating), EC 1.2.1.11
   (2S)-2-azaniumyl-4-oxo-4-(phosphonatooxy)butanoate + 2'-O-phosphonatoadenosine 5'-{3-[1-(3-carbamoyl-1,4-dihydropyridin-1-yl)-1,4-anhydro-D-ribitol-5-yl] diphosphate} + H(+) ⇌ (2S)-2-amino-4-oxobutanoic acid + phosphate + 2'-O-phosphonatoadenosine 5'-{3-[1-(3-carbamoylpyridinio)-1,4-anhydro-D-ribitol-5-yl] diphosphate}  (intracellular)
   Genes: spq:SPAB_04395
   Evidence: PMID 9847135

3. L-homoserine:NADP+ oxidoreductase, EC 1.1.1.3
   L-homoserine + 2'-O-phosphonatoadenosine 5'-{3-[1-(3-carbamoylpyridinio)-1,4-anhydro-D-ribitol-5-yl] diphosphate} ⇌ (2S)-2-amino-4-oxobutanoic acid + 2'-O-phosphonatoadenosine 5'-{3-[1-(3-carbamoyl-1,4-dihydropyridin-1-yl)-1,4-anhydro-D-ribitol-5-yl] diphosphate} + H(+)  (intracellular)
   Genes: spq:SPAB_00002 or spq:SPAB_05082
   Evidence: PMID 9847135

4. L-Homoserine:NAD+ oxidoreductase, EC 1.1.1.3
   L-homoserine + adenosine 5'-{3-[1-(3-carbamoylpyridinio)-1,4-anhydro-D-ribitol-5-yl] diphosphate} ⇌ (2S)-2-amino-4-oxobutanoic acid + adenosine 5'-{3-[1-(3-carbamoyl-1,4-dihydropyridin-1-yl)-1,4-anhydro-D-ribitol-5-yl] diphosphate} + H(+)  (intracellular)
   Genes: spq:SPAB_00002 or spq:SPAB_05082
   Evidence: PMID 9847135

5. acetyl-CoA:L-serine O-acetyltransferase, EC 2.3.1.30
   L-serine + 3'-phosphonatoadenosine 5'-(3-{(3R)-4-[(3-{[2-(acetylsulfanyl)ethyl]amino}-3-oxopropyl)amino]-3-hydroxy-2,2-dimethyl-4-oxobutyl} diphosphate) ⇌ O-acetyl-L-serine + 3'-phosphonatoadenosine 5'-{3-[(3R)-3-hydroxy-2,2-dimethyl-4-oxo-4-({3-oxo-3-[(2-sulfanylethyl)amino]propyl}amino)butyl] diphosphate}  (intracellular)
   Genes: spq:SPAB_04596
   Evidence: PMID 9847135

6. Succinyl-CoA:L-homoserine O-succinyltransferase, EC 2.3.1.46
   3'-phosphonatoadenosine 5'-{3-[(3R)-4-{[3-({2-[(3-carboxylatopropanoyl)sulfanyl]ethyl}amino)-3-oxopropyl]amino}-3-hydroxy-2,2-dimethyl-4-oxobutyl]diphosphate} + L-homoserine ⇌ 3'-phosphonatoadenosine 5'-{3-[(3R)-3-hydroxy-2,2-dimethyl-4-oxo-4-({3-oxo-3-[(2-sulfanylethyl)amino]propyl}amino)butyl] diphosphate} + (2S)-2-azaniumyl-4-[(3-carboxylatopropanoyl)oxy]butanoate  (intracellular)
   Genes: spq:SPAB_05175 or GCXI-5341
   Evidence: PMID 9847135

7. O4-succinyl-L-homoserine:hydrogen sulfide S-(3-amino-3-carboxypropyl)transferase, EC 2.5.1.48
   (2S)-2-azaniumyl-4-[(3-carboxylatopropanoyl)oxy]butanoate + hydrogen sulfide ⇌ (2S)-2-amino-4-sulfanylbutanoic acid + butanedioic acid  (intracellular)
   Genes: spq:SPAB_05081
   Evidence: PMID 9847135

8. O-Succinyl-L-homoserine succinate-lyase (adding cysteine), EC 2.5.1.48
   (2S)-2-azaniumyl-4-[(3-carboxylatopropanoyl)oxy]butanoate + L-cysteine ⇌ L-cystathionine + butanedioic acid + protium(1+)  (intracellular)
   Genes: spq:SPAB_05081
   Evidence: PMID 9847135

9. O-Succinyl-L-homoserine succinate-lyase (deaminating 2-oxobutanoate-forming), EC 2.5.1.48
   (2S)-2-azaniumyl-4-[(3-carboxylatopropanoyl)oxy]butanoate + H2O ⇌ 2-oxobutanoate + butanedioic acid + NH4(+) + protium(1+)  (intracellular)
   Genes: spq:SPAB_05081
   Evidence: PMID 9847135

10. L-cystathionine L-homocysteine-lyase (deaminating pyruvate-forming), EC 4.4.1.8
   L-cystathionine + H2O ⇌ (2S)-2-amino-4-sulfanylbutanoic acid + NH4(+) + pyruvate  (intracellular)
   Genes: spq:SPAB_01742 or spq:SPAB_01855 or spq:SPAB_03945
   Evidence: PMID 9847135

11. L-Cystine L-Cysteine-lyase (deaminating), EC 4.4.1.8
   (2R,2'R)-3,3'-disulfanediylbis(2-aminopropanoic acid) + H2O ⇌ pyruvate + NH4(+) + s-thiocystine  (intracellular)
   Genes: spq:SPAB_01742 or spq:SPAB_01855 or spq:SPAB_03945
   Evidence: PMID 9847135

12. D-cysteine sulfide-lyase (deaminating pyruvate-forming), EC 4.4.1.15
   D-cysteine + H2O ⇌ hydrogen sulfide + NH4(+) + pyruvate + protium(1+)  (intracellular)
   Genes: spq:SPAB_01203
   Evidence: PMID 9847135

13. L-Cysteine hydrogen-sulfide-lyase (deaminating pyruvate-forming), EC 4.4.1.8
   L-cysteine + H2O ⇌ hydrogen sulfide + pyruvate + NH4(+) + protium(1+)  (intracellular)
   Genes: spq:SPAB_01742 or spq:SPAB_01855 or spq:SPAB_03945
   Evidence: PMID 9847135

14. L-Methionine:oxygen oxidoreductase (deaminating), EC 1.4.3.2
   L-methionine + H2O + O2 ⇌ 4-methylthio-2-oxobutanoate + NH4(+) + dihydrogen peroxide  (intracellular)
   Genes: spq:SPAB_05233
   Evidence: PMID 9847135

15. R07396, EC 2.6.1.57
   4-methylthio-2-oxobutanoate + L-glutamate ⇌ L-methionine + 2-oxopentanedioic acid  (intracellular)
   Genes: spq:SPAB_05233
   Evidence: PMID 9847135

16. L-cysteate:2-oxoglutarate aminotransferase, EC 2.6.1.1
   (2R)-2-azaniumyl-3-sulfonatopropanoate + 2-oxopentanedioic acid ⇌ 2-oxo-3-sulfonatopropanoate + L-glutamate  (intracellular)
   Genes: spq:SPAB_02515
   Evidence: PMID 9847135

17. 3-sulfino-L-alanine:2-oxoglutarate aminotransferase, EC 2.6.1.1
   3-sulfino-L-alanine + 2-oxopentanedioic acid ⇌ 2-oxo-3-sulfinopropanoic acid + L-glutamate  (intracellular)
   Genes: spq:SPAB_02515
   Evidence: PMID 9847135

18. L-Cysteine:2-oxoglutarate aminotransferase, EC 2.6.1.1
   L-cysteine + 2-oxopentanedioic acid ⇌ 2-oxo-3-sulfanylpropanoate + L-glutamate  (intracellular)
   Genes: spq:SPAB_02515
   Evidence: PMID 9847135

19. 3-Mercaptopyruvate:cyanide sulfurtransferase, EC 2.8.1.2
   2-oxo-3-sulfanylpropanoate + hydrogensulfite(1-) ⇌ hydrogen sulfurothioate + pyruvate  (intracellular)
   Genes: spq:SPAB_00405
   Evidence: PMID 9847135

20. O3-Acetyl-L-serine acetate-lyase (adding hydrogen sulfide), EC 2.5.1.47
   O-acetyl-L-serine + hydrogen sulfurothioate ⇌ S-sulfo-L-cysteine + acetate  (intracellular)
   Genes: spq:SPAB_00514
   Evidence: PMID 9847135

21. O3-acetyl-L-serine:hydrogen-sulfide 2-amino-2-carboxyethyltransferase, EC 2.5.1.65
   O-acetyl-L-serine + hydrogen sulfide ⇌ L-cysteine + acetate  (intracellular)
   Genes: spq:SPAB_00514 or spq:SPAB_00526 or spq:SPAB_03117
   Evidence: PMID 9847135

22. O-Acetyl-L-homoserine succinate-lyase (adding cysteine), EC 2.5.1.48
   (2S)-4-(acetyloxy)-2-aminobutanoic acid + L-cysteine ⇌ L-cystathionine + acetate + protium(1+)  (intracellular)
   Genes: spq:SPAB_05081
   Evidence: PMID 9847135

23. O-acetyl-L-homoserine acetate-lyase (L-homocysteine forming)
   2 (2S)-4-(acetyloxy)-2-aminobutanoic acid + 2 hydrogen sulfurothioate + 3 thioredoxin dithiol ⇌ 2 (2S)-2-amino-4-sulfanylbutanoic acid + 2 hydrogensulfite(1-) + 3 thioredoxin disulfide + 2 acetate + 4 protium(1+)  (intracellular)
   Genes: spq:SPAB_05081
   Evidence: PMID 9847135

24. O-acetyl-L-homoserine:hydrogen sulfide S-(3-amino-3-carboxypropyl)transferase, EC 2.5.1.49
   (2S)-4-(acetyloxy)-2-aminobutanoic acid + hydrogen sulfide ⇌ (2S)-2-amino-4-sulfanylbutanoic acid + acetate  (intracellular)
   Genes: spq:SPAB_05081
   Evidence: PMID 9847135

25. 5-Methyltetrahydrofolate:L-homocysteine S-methyltransferase, EC 2.1.1.13
   (6S)-5-methyl-5,6,7,8-tetrahydrofolate + (2S)-2-amino-4-sulfanylbutanoic acid ⇌ N-[4-({[(6S)-2-amino-4-oxo-3,4,5,6,7,8-hexahydropteridin-6-yl]methyl}amino)benzoyl]-L-glutamate + L-methionine  (intracellular)
   Genes: spq:SPAB_05182 or spq:SPAB_04918
   Evidence: PMID 9847135

26. 5-Methyltetrahydropteroyltri-L-glutamate:L-homocysteine S-methyltransferase, EC 2.1.1.14
   5-methyltetrahydropteroyltri-L-glutamate + (2S)-2-amino-4-sulfanylbutanoic acid ⇌ tetrahydropteroyltri-L-glutamate + L-methionine  (intracellular)
   Genes: spq:SPAB_04918 or spq:SPAB_05182 or GCXI-5085
   Evidence: PMID 9847135

27. ATP:L-methionine S-adenosyltransferase, EC 2.5.1.6
   ATP(3-) + L-methionine + H2O ⇌ phosphate + diphosphate + [(3S)-3-amino-3-carboxypropyl](5'-deoxyadenosin-5'-yl)(methyl)sulfonium + protium(1+)  (intracellular)
   Genes: spq:SPAB_03853
   Evidence: PMID 9847135

28. S-adenosyl-L-methionine carboxy-lyase [(5-deoxy-5-adenosyl)(3-aminopropyl)methylsulfonium-forming], EC 4.1.1.50
   [(3S)-3-amino-3-carboxypropyl](5'-deoxyadenosin-5'-yl)(methyl)sulfonium + H(+) ⇌ (3-azaniumylpropyl)(5'-deoxyadenosin-5'-yl)(methyl)sulfonium + dioxidocarbon  (intracellular)
   Genes: spq:SPAB_00204
   Evidence: PMID 9847135

29. S-adenosylmethioninamine:putrescine 3-aminopropyltransferase, EC 2.5.1.16
   (3-azaniumylpropyl)(5'-deoxyadenosin-5'-yl)(methyl)sulfonium + butane-1,4-bis(aminium) ⇌ 5'-deoxy-5'-(methylsulfanyl)adenosine + (4-azaniumylbutyl)(3-azaniumylpropyl)azanium + protium(1+)  (intracellular)
   Genes: spq:SPAB_00205
   Evidence: PMID 9847135

30. Methylthioadenosine methylthioribohydrolase, EC 3.2.2.16
   5'-deoxy-5'-(methylsulfanyl)adenosine + H2O ⇌ adenine + 5-S-methyl-5-thio-alpha-D-ribofuranose  (intracellular)
   Genes: spq:SPAB_00265
   Evidence: PMID 9847135

31. S-Adenosyl-L-homocysteine homocysteinylribohydrolase, EC 3.2.2.9
   S-(5'-deoxyadenosin-5'-yl)-L-homocysteine + H2O ⇌ S-Ribosyl-L-homocysteine + adenine  (intracellular)
   Genes: spq:SPAB_00265
   Evidence: PMID 9847135

32. S-(5-deoxy-D-ribos-5-yl)-L-homocysteine homocysteine-lyase [(4S)-4,5-dihydroxypentan-2,3-dione-forming], EC 4.4.1.21
   S-Ribosyl-L-homocysteine ⇌ (S)-4,5-dihydroxypentane-2,3-dione + (2S)-2-amino-4-sulfanylbutanoic acid  (intracellular)
   Genes: spq:SPAB_03501
   Evidence: PMID 9847135

33. S-Adenosyl-L-methionine:L-homocysteine S-methyltransferase, EC 2.1.1.10
   [(3S)-3-amino-3-carboxypropyl](5'-deoxyadenosin-5'-yl)(methyl)sulfonium + (2S)-2-amino-4-sulfanylbutanoic acid ⇌ S-(5'-deoxyadenosin-5'-yl)-L-homocysteine + L-methionine + protium(1+)  (intracellular)
   Genes: spq:SPAB_04918 or spq:SPAB_05182
   Evidence: PMID 9847135

34. S-Adenosyl-L-methionine:DNA (cytosine-5-)-methyltransferase, EC 2.1.1.37
   [(3S)-3-amino-3-carboxypropyl](5'-deoxyadenosin-5'-yl)(methyl)sulfonium + DNA cytosine ⇌ S-(5'-deoxyadenosin-5'-yl)-L-homocysteine + DNA 5-methylcytosine + protium(1+)  (intracellular)
   Genes: spq:SPAB_01156 or spq:SPAB_05653
   Evidence: PMID 9847135

35. S-adenosylmethioninamine:spermidine 3-aminopropyltransferase, EC 2.5.1.22
   (3-azaniumylpropyl)(5'-deoxyadenosin-5'-yl)(methyl)sulfonium + (4-azaniumylbutyl)(3-azaniumylpropyl)azanium ⇌ 5'-deoxy-5'-(methylsulfanyl)adenosine + N,N'-bis(3-ammoniopropyl)butane-1,4-diaminium + protium(1+)  (intracellular)
   Genes: spq:SPAB_00205
   Evidence: PMID 9847135

36. Trimethylaminoacetate:L-homosysteine S-methyltransferase, EC 2.1.1.5
   (trimethylammonio)acetate + (2S)-2-amino-4-sulfanylbutanoic acid ⇌ N,N-dimethylglycine + L-methionine  (intracellular)
   Genes: spq:SPAB_04918 or spq:SPAB_05182
   Evidence: PMID 9847135

37. L-cysteine:2-oxoglutarate aminotransferase, EC 2.6.1.1
   L-cysteine + 2-oxopentanedioic acid ⇌ 2-oxo-3-sulfanylpropanoate + glutamate  (intracellular)
   Genes: spq:SPAB_02515
   Evidence: PMID 9847135

38. L-Serine hydro-lyase, EC 4.3.1.17
   L-serine ⇌ 2-aminoprop-2-enoic acid + H2O  (intracellular)
   Genes: spq:SPAB_00816 or spq:SPAB_01388 or spq:SPAB_03695 or spq:SPAB_04043
   Evidence: PMID 9847135

Genes: spq:SPAB_00002, spq:SPAB_05082, spq:SPAB_05199, GCXI-5365, spq:SPAB_04395, spq:SPAB_05233, spq:SPAB_00265, spq:SPAB_00205, spq:SPAB_00204, spq:SPAB_05182, spq:SPAB_04918, spq:SPAB_01742, spq:SPAB_01855, spq:SPAB_03945, GCXI-5085, spq:SPAB_03853, spq:SPAB_01156, spq:SPAB_05653, spq:SPAB_03501, spq:SPAB_05081, spq:SPAB_00514, spq:SPAB_00526, spq:SPAB_03117, spq:SPAB_04596, spq:SPAB_00816, spq:SPAB_01388, spq:SPAB_03695, spq:SPAB_04043, spq:SPAB_02515, spq:SPAB_01203, spq:SPAB_00405, spq:SPAB_05175, GCXI-5341

Subsystem: Cysteine and methionine metabolism